One subsystem of Lactobacillus crispatus strain VMC2 (Tjmoutinho/Lactobacillus), a genome-scale metabolic model of Lactobacillus crispatus: 4 reactions and 2 genes.
The model file names no subsystems; reactions are grouped by the subsystem or pathway that their identifiers have in BiGG, VMH, KEGG or MetaCyc, so a group may be only a fragment of its pathway.

reaction | equation | compartment | EC | gene rule | PMID
rxn07875 | H2O + NAD + Geranial <=> NADH + 2 H+ + Geranic acid | cytosol | 1.2.1.-, 1.2.1.86 | 47770__SBML_DOT#SBML_DOT__peg_._2173 | -
3-hydroxy-3-(4-methylpent-3-en-1-yl)glutaryl-CoA acetate-lyase (7-methyl-3-oxooct-6-enoyl-CoA-forming) | 3-Hydroxy-3-(4-methylpent-3-en-1-yl)glutaryl-CoA <=> Acetate + 7-Methyl-3-oxo-6-octenoyl-CoA | cytosol | 4.1.3.26, 4.1.3.4 | 47770__SBML_DOT#SBML_DOT__peg_._1025 | -
rxn07876 | H2O + NAD + (R)-(+)-Citronellal <=> NADH + 2 H+ + Citronellate | cytosol | 1.2.1.- | 47770__SBML_DOT#SBML_DOT__peg_._2173 | -
rxn07885 | H2O + NAD + (S)-(-)-Citronellal <=> NADH + 2 H+ + Citronellate | cytosol | 1.2.1.- | 47770__SBML_DOT#SBML_DOT__peg_._2173 | -

Subsystem: Geraniol degradation